Biosynthesis of amino acids - Patiria miniata (bat star)
KEGG pathway pmin01230
Organism: Patiria miniata (bat star) (Eukaryotes > Animals > other Deuterostomes > Echinoderms)
Genes are placed on KEGG's reference pathway by orthology. The organism may not use every step.
Only part of this genome's gene assignments is listed here.
Class: Pathway map

This map presents a modular architecture of the biosynthesis pathways of twenty amino acids, which may be viewed as consisting of the core part and its extensions. The core part is the KEGG module for conversion of three-carbon compounds from glyceraldehyde-3P to pyruvate, together with the pathways around serine and glycine. This KEGG module is the most conserved one in the KEGG MODULE database and is found in almost all the completely sequenced genomes. The extensions are the pathways containing the reaction modules RM001, RM033, RM032, and RM002 for biosynthesis of branched-chain amino acids (left) and basic amino acids (bottom), and the pathways for biosynthesis of histidine and aromatic amino acids (top right). It is interesting to note that the so-called essential amino acids that cannot be synthesized in human and other organisms generally appear in these extensions. Furthermore, the bottom extension of basic amino acids appears to be most divergent containing multiple pathways for lysine biosynthesis and multiple gene sets for arginine biosynthesis.

Reactions
L-Citrulline + L-Aspartate => N-(L-Arginino)succinate. ATP + L-Citrulline + L-Aspartate <=> AMP + Diphosphate + N-(L-Arginino)succinate (R01954, EC 6.3.4.5). Catalysed by argininosuccinate synthase: ass1 (119720388).
Glycerone phosphate <=> D-Glyceraldehyde 3-phosphate. D-Glyceraldehyde 3-phosphate <=> Glycerone phosphate (R01015, EC 5.3.1.1). Catalysed by triosephosphate isomerase (TIM): 119744539.
2-Phospho-D-glycerate <=> Phosphoenolpyruvate. 2-Phospho-D-glycerate <=> Phosphoenolpyruvate + H2O (R00658, EC 4.2.1.11). Catalysed by enolase 4: eno4 (119739642).
Phosphoenolpyruvate => Pyruvate. ATP + Pyruvate <=> ADP + Phosphoenolpyruvate (R00200, EC 2.7.1.40). Catalysed by pyruvate kinase: 119745983.
L-Threonine => 2-Oxobutanoate. L-Threonine <=> 2-Oxobutanoate + Ammonia (R00996, EC 4.3.1.19). Catalysed by threonine dehydratase: 119738850.
O-Phospho-L-serine => L-Serine. O-Phospho-L-serine + H2O <=> L-Serine + Orthophosphate (R00582, EC 3.1.3.3). Catalysed by phosphoserine phosphatase: 119743091.
Citrate <=> Isocitrate (R01324, EC 4.2.1.3). Catalysed by aconitate hydratase: aco1 (119729483).
D-Ribose 5-phosphate => 5-Phospho-alpha-D-ribose 1-diphosphate. ATP + D-Ribose 5-phosphate <=> AMP + 5-Phospho-alpha-D-ribose 1-diphosphate (R01049, EC 2.7.6.1). Catalysed by ribose-phosphate pyrophosphokinase: 119727664.
Pyruvate => Oxaloacetate. ATP + Pyruvate + HCO3- <=> ADP + Orthophosphate + Oxaloacetate (R00344, EC 6.4.1.1). Catalysed by pyruvate carboxylase: pc (119742440).
L-Serine => Pyruvate. L-Serine <=> Pyruvate + Ammonia (R00220, EC 4.3.1.19). Catalysed by threonine dehydratase: 119738850.

Other genes on the map
119722078: glutamate synthase (NADH) [K00264; EC 1.4.1.14]

Modules complete in this genome
PRPP biosynthesis, ribose-5P => PRPP (M00005)
